Lactobacillus salivarius strain CCuG2753OB (Tjmoutinho/Lactobacillus), a genome-scale metabolic model of Ligilactobacillus salivarius: subsystems with one or two reactions
The model file names no subsystems; reactions are grouped by the subsystem or pathway that their identifiers have in BiGG, VMH, KEGG or MetaCyc, so a group may be only a fragment of its pathway.

Sphingolipid metabolism
- H2O + LacCer <-> Galactose + Glucocerebroside in the cytosol. beta-D-Galactosyl-1,4-beta-D-glucosylceramide galactohydrolase (EC 3.2.1.23), encoded by 1624__SBML_DOTBSBML_DOT__peg_._981.
- H2O + LacCer <-> beta D-Galactose + Glucocerebroside in the cytosol. beta-D-Galactosyl-1,4-beta-D-glucosylceramide galactohydrolase (EC 3.2.1.23), encoded by 1624__SBML_DOTBSBML_DOT__peg_._981.

Benzoate degradation
- NADP + (S)-3-Hydroxybutyryl-CoA <-> NADPH + H+ + Acetoacetyl-CoA in the cytosol. (S)-3-Hydroxybutanoyl-CoA:NADP+ oxidoreductase (EC 1.1.1.157), encoded by 1624__SBML_DOTBSBML_DOT__peg_._839 or 1624__SBML_DOTBSBML_DOT__peg_._839.
- H+ + 4-Carboxymuconolactone -> CO2 + 3-oxoadipate-enol-lactone in the cytosol. 4-Carboxymuconolactone carboxy-lyase (EC 4.1.1.44), encoded by 1624__SBML_DOTBSBML_DOT__peg_._831.

Limonene and pinene degradation
- H2O + NAD + trans-2-Methyl-5-isopropylhexa-2,5-dienal <-> NADH + 2 H+ + trans-2-Methyl-5-isopropylhexa-2,5-dienoic acid in the cytosol. trans-2-Methyl-5-isopropylhexa-2,5-dienal dehydrogenase (EC 1.2.1.-), encoded by 1624__SBML_DOTBSBML_DOT__peg_._916.
- H2O + NAD + cis-2-Methyl-5-isopropylhexa-2,5-dienal <-> NADH + 2 H+ + cis-2-Methyl-5-isopropylhexa-2,5-dienoic acid in the cytosol. cis-2-Methyl-5-isopropylhexa-2,5-dienal dehydrogenase (EC 1.2.1.-), encoded by 1624__SBML_DOTBSBML_DOT__peg_._916.

S-adenosyl-L-methionine cycle I
- S-Ribosylhomocysteine -> Homocysteine + 4-5-dihydroxy-2-3-pentanedione in the cytosol. S-ribosylhomocysteine lyase (EC 4.4.1.21), encoded by 1624__SBML_DOTBSBML_DOT__peg_._1698.

glycerol-3-phosphate to cytochrome bo oxidase electron transfer
- Glycerol-3-phosphate + Ubiquinone-8 -> Glycerone-phosphate + Ubiquinol-8 in the cytosol. sn-glycerol 3-phosphate:ubiquinone-8 oxidoreductase (EC 1.1.5.3, 1.1.99.5), encoded by 1624__SBML_DOTBSBML_DOT__peg_._813.
- Glycerol-3-phosphate + 2-Demethylmenaquinone 8 -> Glycerone-phosphate + 2-Demethylmenaquinol 8 in the cytosol. anaerobic glycerol-3-phosphate dehydrogenase (EC 1.1.5.3, 1.1.99.5), encoded by 1624__SBML_DOTBSBML_DOT__peg_._813.

(aminomethyl)phosphonate degradation
- H2O + PPi -> 2 Phosphate + H+ in the cytosol. diphosphate phosphohydrolase (EC 3.6.1.1), encoded by 1624__SBML_DOTBSBML_DOT__peg_._1358.

beta-Alanine metabolism
- H2O + N-Acetyl-beta-alanine <-> Acetate + beta-Alanine in the cytosol. N-Acetyl-beta-alanine amidohydrolase (EC 3.5.1.21), encoded by 1624__SBML_DOTBSBML_DOT__peg_._254.
- beta-Alanyl-CoA <-> NH3 + Acrylyl-CoA in the cytosol. beta-alanyl-CoA ammonia-lyase (acryloyl-CoA-forming) (EC 4.3.1.6), encoded by 1624__SBML_DOTBSBML_DOT__peg_._911.

Phosphonate and phosphinate metabolism
- CTP + Ciliatine <-> PPi + H+ + CMPciliatine in the cytosol. CTP:ethanolamine-phosphate cytidylyltransferase (EC 2.7.7.14), encoded by 1624__SBML_DOTBSBML_DOT__peg_._1093.

Ascorbate and aldarate metabolism
- D-Mucic acid -> H2O + 5-Dehydro-4-deoxy-D-glucarate in the cytosol. galactarate hydro-lyase (5-dehydro-4-deoxy-D-glucarate-forming) (EC 4.2.1.42), encoded by 1624__SBML_DOTBSBML_DOT__peg_._360.
- Phosphate + H+ + GDP-L-galactose <-> GDP + L-Galactose 1-phosphate in the cytosol. rxn07493 (EC 2.7.7.-, 2.7.7.69), encoded by 1624__SBML_DOTBSBML_DOT__peg_._1295.

2-deoxy-D-glucose 6-phosphate degradation
- NAD + 2-Deoxy-D-gluconate <-> NADH + H+ + 3-Dehydro-2-deoxy-D-gluconate in the cytosol. 2-deoxy-D-gluconate 3-dehydrogenase (EC 1.1.1.125), encoded by 1624__SBML_DOTBSBML_DOT__peg_._656.

Inositol phosphate metabolism
- H2O + Inositol 1-phosphate -> Phosphate + L-Inositol in the cytosol. 1D-myo-Inositol 1-phosphate phosphohydrolase (EC 3.1.3.25), encoded by 1624__SBML_DOTBSBML_DOT__peg_._1241.
- H2O + Inositol 4-phosphate -> Phosphate + L-Inositol in the cytosol. 1D-myo-Inositol 4-phosphate phosphohydrolase (EC 3.1.3.25), encoded by 1624__SBML_DOTBSBML_DOT__peg_._1241.

pyruvate fermentation to opines
- H2O + NAD + beta-Alanopine <-> NADH + Pyruvate + H+ + beta-Alanine in the cytosol. N-(D-1-carboxyethyl)-beta-alanine:NAD+ oxidoreductase (beta-alanine-forming) (EC 1.5.1.26), encoded by 1624__SBML_DOTBSBML_DOT__peg_._1298.

L-proline biosynthesis II (from arginine)
- H2O + 2 H+ + Citrulline <-> CO2 + NH3 + Ornithine in the cytosol. L-Citrulline N5-carbamoyldihydrolase (EC 3.5.1.20), encoded by 1624__SBML_DOTBSBML_DOT__peg_._1110 or 1624__SBML_DOTBSBML_DOT__peg_._664 or 1624__SBML_DOTBSBML_DOT__peg_._665.

poly(ribitol phosphate) wall teichoic acid biosynthesis I (B. subtilis)
- UDP-N-acetyl-D-mannosamine + Undecaprenyl diphospho N-acetyl-glucosamine <-> UDP + N-Acetyl-beta-D-mannosaminyl-1,4-N-acetyl-D- glucosaminyldiphosphoundecaprenol in the cytosol. UDP-N-acetyl-D-mannosamine:N-acetyl-beta-D-glucosaminyldiphosphoundecaprenol beta-1,4-N-acetylmannosaminyltransferase (EC 2.4.1.187), encoded by 1624__SBML_DOTBSBML_DOT__peg_._1769.

fructan biosynthesis
- 2 Sucrose <-> D-Glucose + 1F-beta-D-Fructosylsucrose in the cytosol. sucrose:sucrose 1'-beta-D-fructosyltransferase (EC 2.4.1.99), encoded by 1624__SBML_DOTBSBML_DOT__peg_._1768.

glycerol degradation I
- Glycerol [cytosol] <-> Glycerol [extracellular]. glycerol transport in/out via diffusion reversible, encoded by 1624__SBML_DOTBSBML_DOT__peg_._1056 or 1624__SBML_DOTBSBML_DOT__peg_._420 or 1624__SBML_DOTBSBML_DOT__peg_._814.

citrate lyase activation
- ATP + Dephospho-CoA <-> Adenine + 2'-(5''-triphosphoribosyl)-3'-dephospho-CoA in the cytosol. ATP:3'-dephospho-CoA 5-triphosphoribosyltransferase (EC 2.4.2.52, 2.7.8.25), encoded by 1624__SBML_DOTBSBML_DOT__peg_._1181.

Butirosin and neomycin biosynthesis
- NADH + FMN + 2 H+ -> NAD + FMNH2 in the cytosol. FMNH2:NAD+ oxidoreductase (EC 1.5.1.-, 1.5.1.29, 1.5.1.39), encoded by 1624__SBML_DOTBSBML_DOT__peg_._288.

Clavulanic acid biosynthesis
- L-Arginine + Glyceraldehyde3-phosphate <-> Phosphate + H+ + L-N2-(2-Carboxyethyl)arginine in the cytosol. rxn03762 (EC 2.5.1.66), encoded by 1624__SBML_DOTBSBML_DOT__peg_._1191 or 1624__SBML_DOTBSBML_DOT__peg_._950.

Riboflavin metabolism
- ATP + Riboflavin <-> ADP + FMN + H+ in the cytosol. ATP:riboflavin 5'-phosphotransferase (EC 2.7.1.26), encoded by 1624__SBML_DOTBSBML_DOT__peg_._1165 and 1624__SBML_DOTBSBML_DOT__peg_._1165.
- ATP + FMN -> PPi + FAD in the cytosol. ATP:FMN adenylyltransferase (EC 2.7.7.2), encoded by 1624__SBML_DOTBSBML_DOT__peg_._1165 and 1624__SBML_DOTBSBML_DOT__peg_._1165.

Carbon fixation in photosynthetic organisms
- Sedoheptulose 1,7-bisphosphate <-> Glycerone-phosphate + D-Erythrose4-phosphate in the cytosol. Sedoheptulose 1,7-bisphosphate D-glyceraldehyde-3-phosphate-lyase (EC 4.1.2.-, 4.1.2.13), encoded by 1624__SBML_DOTBSBML_DOT__peg_._547.
- Phosphate + D-fructose-6-phosphate -> H2O + Acetylphosphate + D-Erythrose4-phosphate in the cytosol. D-fructose-6-phosphate D-erythrose-4-phosphate-lyase (adding phosphate; acetyl-phosphate-forming) (EC 4.1.2.22), encoded by 1624__SBML_DOTBSBML_DOT__peg_._294.

Aminobenzoate degradation
- H2O + Benzamide -> NH3 + Benzoate in the cytosol. Acylamide aminohydrolase (EC 3.5.1.4), encoded by 1624__SBML_DOTBSBML_DOT__peg_._731.
- H2O + 4-Nitrophenyl phosphate -> Phosphate + PNP in the cytosol. 4-Nitrophenyl phosphate phosphohydrolase (EC 3.1.3.1, 3.1.3.2, 3.1.3.41), encoded by 1624__SBML_DOTBSBML_DOT__peg_._128.

acetyl-CoA fermentation to butanoate II
- NADP + 3-Hydroxybutanoyl-CoA <-> NADPH + 2 H+ + Acetoacetyl-CoA in the cytosol. (S)-3-Hydroxybutanoyl-CoA:NADP+ oxidoreductase (EC 1.1.1.157, 1.1.1.36), encoded by 1624__SBML_DOTBSBML_DOT__peg_._839.

Synthesis and degradation of ketone bodies
- H2O + Acetyl-CoA + Acetoacetyl-CoA -> CoA + H+ + HMG-CoA in the cytosol. acetyl-CoA:acetoacetyl-CoA C-acetyltransferase (thioester-hydrolysing, carboxymethyl-forming) (EC 2.3.3.10, 4.1.3.5), encoded by 1624__SBML_DOTBSBML_DOT__peg_._1115.

Ether lipid metabolism
- CMP + 2 H+ + Plasmenylethanolamine <-> CDPethanolamine + 1-Alkenyl-2-acylglycerol in the cytosol. rxn07261 (EC 2.7.8.1), encoded by 1624__SBML_DOTBSBML_DOT__peg_._1572.
- CDPethanolamine + 1-Alkyl-2-acylglycerol <-> CMP + 2 H+ + 1-Alkyl-2-acylglycerophosphoethanolamine in the cytosol. CDPethanolamine:1-alkyl-2-acylglycerol ethanolaminephosphotransferase (EC 2.7.8.1), encoded by 1624__SBML_DOTBSBML_DOT__peg_._1572.

Lipoic acid metabolism
- ATP + Lipoate <-> PPi + Lipoyl-AMP in the cytosol. ATP:lipoate adenylyltransferase (EC 2.7.7.63), encoded by 1624__SBML_DOTBSBML_DOT__peg_._853.

succinoglycan biosynthesis
- UDP-galactose + Undecaprenylphosphate <-> UMP + alpha-D-Galactosyl-diphosphoundecaprenol in the cytosol. UDP galactose:undecaprenyl-phosphate galactose phosphotransferase (EC 2.7.8.6), encoded by 1624__SBML_DOTBSBML_DOT__peg_._341.

superpathway of chorismate metabolism
- H2O + GTP -> Formate + H+ + 7,8-Dihydroneopterin 3'-triphosphate in the cytosol. GTP 7,8-8,9-dihydrolase (EC 3.5.4.16), encoded by 1624__SBML_DOTBSBML_DOT__peg_._1456.
- 1-4-Dihydroxy-2-naphthoate + Farnesylfarnesylgeraniol -> CO2 + PPi + 2-Demethylmenaquinol 8 in the cytosol. 1,4-dihydroxy-2-naphthoate octaprenyltransferase (EC 2.5.1.74), no gene assigned.

Polycyclic aromatic hydrocarbon degradation
- H2O + NAD + 1-Hydroxy-2-naphthaldehyde <-> NADH + 2 H+ + 1-Hydroxy-2-naphthoate in the cytosol. rxn03921 (EC 1.2.1.-), encoded by 1624__SBML_DOTBSBML_DOT__peg_._916.
- H2O + NAD + o-Formylbenzoic acid <-> NADH + 2 H+ + Phthalate in the cytosol. 2-formylbenzoate:NAD+ oxidoreductase (EC 1.2.1.78), encoded by 1624__SBML_DOTBSBML_DOT__peg_._916.

Lysine degradation
- 2-Oxo-6-aminocaproate -> H2O + H+ + delta1-Piperideine-2-carboxylate in the cytosol. 6-Amino-2-oxohexanoate cyclation, no gene assigned.
- H2O + NADP + Lysopine <-> NADPH + Pyruvate + L-Lysine + H+ in the cytosol. N2-(D-1-carboxylethyl)-L-lysine:NADP+ oxidoreductase (L-lysine-forming) (EC 1.5.1.16), encoded by 1624__SBML_DOTBSBML_DOT__peg_._1771.

Chloroalkane and chloroalkene degradation
- NAD + trans-3-Chloro-2-propene-1-ol <-> NADH + H+ + 3-Chloroallyl aldehyde in the cytosol. trans-3-Chloro-2-propene-1-ol:NAD+ oxidoreductase (EC 1.1.1.1), encoded by 1624__SBML_DOTBSBML_DOT__peg_._503 or 1624__SBML_DOTBSBML_DOT__peg_._698.
- NAD + cis-3-Chloro-2-propene-1-ol <-> NADH + H+ + cis-3-Chloroallyl aldehyde in the cytosol. cis-3-Chloro-2-propene-1-ol:NAD+ oxidoreductase (EC 1.1.1.1), encoded by 1624__SBML_DOTBSBML_DOT__peg_._503 or 1624__SBML_DOTBSBML_DOT__peg_._698.

Flavone and flavonol biosynthesis
- S-Adenosyl-L-methionine + Apigenin <-> S-Adenosyl-homocysteine + H+ + Acacetin in the cytosol. S-Adenosyl-L-methionine:5,7,4'-trihydroxyflavone 4'-O-methyltransferase (EC 2.1.1.75), encoded by 1624__SBML_DOTBSBML_DOT__peg_._1473.

Butanoate metabolism
- ACTN <-> (S)-Acetoin in the cytosol. (R)-Acetoin racemase (EC 5.1.2.4), encoded by 1624__SBML_DOTBSBML_DOT__peg_._673.

rubber biosynthesis
- Isopentenyldiphosphate + Farnesyldiphosphate -> PPi + H+ + trans,trans,cis-Geranylgeranyl diphosphate in the cytosol. Farnesyl diphosphate:Isopentenyl diphosphate farnesyl cistransferase (EC 2.5.1.-), encoded by 1624__SBML_DOTBSBML_DOT__peg_._1153.

Nitrogen metabolism
- H2O + NADP + Nitrite <-> NADPH + H+ + Nitrate in the cytosol. nitrite:NADP+ oxidoreductase (EC 1.7.1.2, 1.7.1.3), encoded by 1624__SBML_DOTBSBML_DOT__peg_._1662.

sophoraflavanone G biosynthesis
- DMAPP + Leachianone G <-> PPi + H+ + Sophoraflavanone G in the cytosol. dimethylallyl-diphosphate:leachianone-G 2''-dimethylallyltransferase (EC 2.5.1.71), encoded by 1624__SBML_DOTBSBML_DOT__peg_._1144.

glycerol degradation V
- Phosphoenolpyruvate + Glycerone <-> Pyruvate + Glycerone-phosphate in the cytosol. Phosphoenolpyruvate:glycerone phosphotransferase (EC 2.7.1.121), encoded by 1624__SBML_DOTBSBML_DOT__peg_._421 or 1624__SBML_DOTBSBML_DOT__peg_._421 or 1624__SBML_DOTBSBML_DOT__peg_._422 or 1624__SBML_DOTBSBML_DOT__peg_._423.

heterolactic fermentation
- NAD + 6-Phospho-D-gluconate <-> NADH + CO2 + D-Ribulose5-phosphate in the cytosol. rxn11040 (EC 1.1.1.343, 1.1.1.44), encoded by 1624__SBML_DOTBSBML_DOT__peg_._1234.

ATP biosynthesis
- ADP [cytosol] + Phosphate [cytosol] + 4 H+ [extracellular] <-> H2O [cytosol] + ATP [cytosol] + 3 H+ [cytosol]. F(1)-ATPase (EC 3.6.3.14, 7.1.2.2), encoded by 1624__SBML_DOTBSBML_DOT__peg_._1185 and 1624__SBML_DOTBSBML_DOT__peg_._1186 and 1624__SBML_DOTBSBML_DOT__peg_._1187 and 1624__SBML_DOTBSBML_DOT__peg_._1188 and 1624__SBML_DOTBSBML_DOT__peg_._1189.

Citrate cycle (TCA cycle)
- L-Malate <-> H2O + Fumarate in the cytosol. (S)-malate hydro-lyase (fumarate-forming) (EC 4.2.1.2), encoded by 1624__SBML_DOTBSBML_DOT__peg_._133.

Lipopolysaccharide biosynthesis
- CTP + KDO -> PPi + H+ + CMP-KDO in the cytosol. CTP:3-deoxy-D-manno-octulosonate cytidylyltransferase (EC 2.7.7.38), encoded by 1624__SBML_DOTBSBML_DOT__peg_._1154.

superpathway of methylglyoxal degradation
- D-Lactate + Ubiquinone-8 -> Pyruvate + Ubiquinol-8 in the cytosol. D-lactate dehydrogenase (EC 1.1.-.-, 1.1.2.4, 1.1.5.-), encoded by 1624__SBML_DOTBSBML_DOT__peg_._688 or 1624__SBML_DOTBSBML_DOT__peg_._914.

aerobic respiration I (cytochrome c)
- NADH + H+ + Ubiquinone-8 -> NAD + Ubiquinol-8 in the cytosol. dihydronicotinamide adenine dinucleotide-coenzyme Q reductase (EC 1.6.5.2, 1.6.5.3, 1.6.5.9), encoded by 1624__SBML_DOTBSBML_DOT__peg_._1546 or 1624__SBML_DOTBSBML_DOT__peg_._744 or 1624__SBML_DOTBSBML_DOT__peg_._837.

lactose degradation II
- H2O + 3-Ketolactose <-> beta-D-Glucose + 3-Keto-beta-D-galactose in the cytosol. 3-Ketolactose galactohydrolase (EC 3.2.1.23), encoded by 1624__SBML_DOTBSBML_DOT__peg_._981.

Toluene degradation
- NAD + (Hydroxymethylphenyl)succinyl-CoA <-> NADH + H+ + Benzoylsuccinyl-CoA in the cytosol. (3S)-3-Hydroxyacyl-CoA:NAD+ oxidoreductase (EC 1.1.1.35), encoded by 1624__SBML_DOTBSBML_DOT__peg_._839.

Carotenoid biosynthesis
- Violaxanthin <-> Neoxanthin in the cytosol. violaxanthin-neoxanthin isomerase (epoxide-opening) (EC 5.3.99.9), encoded by 1624__SBML_DOTBSBML_DOT__peg_._1762 or 1624__SBML_DOTBSBML_DOT__peg_._282 or 1624__SBML_DOTBSBML_DOT__peg_._296 or 1624__SBML_DOTBSBML_DOT__peg_._490.
- 9'-cis-Neoxanthin <-> 9-cis-Violaxanthin in the cytosol. violaxanthin-neoxanthin isomerase (epoxide-opening) (EC 5.3.99.9), encoded by 1624__SBML_DOTBSBML_DOT__peg_._1762 or 1624__SBML_DOTBSBML_DOT__peg_._282 or 1624__SBML_DOTBSBML_DOT__peg_._296 or 1624__SBML_DOTBSBML_DOT__peg_._490.

Cyanoamino acid metabolism
- (Z)-Phenylacetaldehyde oxime <-> H2O + Benzyl cyanide in the cytosol. (Z)-phenylacetaldehyde-oxime hydro-lyase (EC 4.99.1.7), encoded by 1624__SBML_DOTBSBML_DOT__peg_._963.

Metabolism of xenobiotics by cytochrome P450
- NADH + H+ + Chloral hydrate <-> H2O + NAD + Trichloroethanol in the cytosol. Trichloroethanol:NAD+ oxidoreductase (EC 1.1.1.1), encoded by 1624__SBML_DOTBSBML_DOT__peg_._503 or 1624__SBML_DOTBSBML_DOT__peg_._698.

Glycosphingolipid biosynthesis - ganglio series
- CMP-N-acetylneuraminate + GM3 <-> CMP + H+ + GD3 in the cytosol. CMP-N-acetylneuraminate:alpha-N-acetylneuraminyl-2,3-beta-D-galactoside alpha-2,8-N-acetylneuraminyltransferase (EC 2.4.99.8), encoded by 1624__SBML_DOTBSBML_DOT__peg_._1125.
- H2O + GM1 <-> Galactose + GM2 in the cytosol. D-Galactosyl-N-acetyl-D-galactosaminyl-(N-acetylneuraminyl)-D- galactosyl-D-glucosylceramide galactohydrolase (EC 3.2.1.23), encoded by 1624__SBML_DOTBSBML_DOT__peg_._981.

L-methionine salvage from L-homocysteine
- Homocysteine + S-Methyl-L-methionine <-> 2 L-Methionine + H+ in the cytosol. S-methylmethionine homocysteine transmethylase (EC 2.1.1.10), encoded by 1624__SBML_DOTBSBML_DOT__peg_._479.

L-lysine biosynthesis V
- NADPH + H+ + N2-Acetyl-L-aminoadipyl-delta-phosphate -> NADP + Phosphate + N2-Acetyl-L-aminoadipate semialdehyde in the cytosol. rxn04658 (EC 1.2.1.-), encoded by 1624__SBML_DOTBSBML_DOT__peg_._916.

Drug metabolism - other enzymes
- PRPP + 5-FU <-> PPi + 5-Fluorouridine monophosphate in the cytosol. 5-fluorouridine monophosphate:diphosphate phospho-alpha-D-ribosyl-transferase (EC 2.4.2.10), encoded by 1624__SBML_DOTBSBML_DOT__peg_._1256.
- H2O + H+ + 5'-Deoxy-5-fluorocytidine <-> NH3 + Doxifluridine in the cytosol. 5'-deoxy-5-fluorocytidine aminohydrolase (EC 3.5.4.5), encoded by 1624__SBML_DOTBSBML_DOT__peg_._1122.

Styrene degradation
- H2O + Acrylamide -> NH3 + Acrylate in the cytosol. AMID5 (EC 3.5.1.4), encoded by 1624__SBML_DOTBSBML_DOT__peg_._731.

C5-Branched dibasic acid metabolism
- CO2 + 2-Oxobutyrate <-> H+ + Methyloxaloacetate in the cytosol. methyloxaloacetate carboxy-lyase (2-oxobutanoate-forming) (EC 4.1.1.3), encoded by 1624__SBML_DOTBSBML_DOT__peg_._1273.

Tyrosine metabolism
- O2 + 2 p-hydroxyphenylpyruvate <-> 2 CO2 + 2 4-Hydroxyphenylacetate in the cytosol. 4-Hydroxyphenylpyruvate:oxygen oxidoreductase (decarboxylating) (EC 1.2.3.13), encoded by 1624__SBML_DOTBSBML_DOT__peg_._181 or 1624__SBML_DOTBSBML_DOT__peg_._26.
- NAD + 3,4-Dihydroxyphenylethyleneglycol <-> NADH + H+ + 3,4-Dihydroxymandelaldehyde in the cytosol. 3,4-Dihydroxyphenylethyleneglycol:NAD+ oxidoreductase (EC 1.1.1.1), encoded by 1624__SBML_DOTBSBML_DOT__peg_._503 or 1624__SBML_DOTBSBML_DOT__peg_._698.

sedoheptulose bisphosphate bypass
- ATP + Sedoheptulose7-phosphate <-> ADP + H+ + Sedoheptulose 1,7-bisphosphate in the cytosol. ATP:Sedoheptulose 7-phosphate 1-phosphotransferase (EC 2.7.1.11), encoded by 1624__SBML_DOTBSBML_DOT__peg_._1395 or (1624__SBML_DOTBSBML_DOT__peg_._1106 or 1624__SBML_DOTBSBML_DOT__peg_._433).

Polyketide sugar unit biosynthesis
- dTDP-4-amino-4,6-dideoxy-D-glucose <-> NH3 + dTDP-3-oxo-4,6-dideoxy-D-glucose in the cytosol. dTDP-4-amino-4,6-dideoxy-D-glucose ammonia-lyase(dTDP-3-oxo-4,6-dideoxy-D-glucose-forming) (EC 4.3.1.-), encoded by 1624__SBML_DOTBSBML_DOT__peg_._79.

pentose phosphate pathway (oxidative branch) I
- NADP + D-glucose-6-phosphate <-> NADPH + H+ + 6-phospho-D-glucono-1-5-lactone in the cytosol. D-glucose-6-phosphate:NADP+ 1-oxidoreductase (EC 1.1.1.363, 1.1.1.49), encoded by 1624__SBML_DOTBSBML_DOT__peg_._1053.

2'-deoxymugineic acid phytosiderophore biosynthesis
- 3 S-Adenosyl-L-methionine <-> 4 H+ + 3 5-Methylthioadenosine + Nicotianamine in the cytosol. S-adenosyl-L-methionine:S-adenosyl-L-methionine 3-amino-3-carboxypropyltransferase (EC 2.5.1.43), encoded by 1624__SBML_DOTBSBML_DOT__peg_._498.

superpathway of pentose and pentitol degradation
- D-Arabinonate <-> H2O + 2-Dehydro-3-deoxy-D-xylonate in the cytosol. D-Arabinonate hydro-lyase (EC 4.2.1.5), encoded by 1624__SBML_DOTBSBML_DOT__peg_._432.

L-leucine degradation I
- NAD + CoA + 4MOP -> NADH + CO2 + Isovaleryl-CoA in the cytosol. 4-methyl-2-oxopentanoate:NAD+ oxidoreductase (CoA-mehtylpropanoylating) (EC 1.2.1.25), no gene assigned.

L-isoleucine degradation I
- NAD + CoA + 3MOP -> NADH + CO2 + 2-Methylbutyryl-CoA in the cytosol. (S)-3-methyl-2-oxopentanoate:NAD+ 2-oxidoreductase (CoA-methylbutanoylating) (EC 1.2.1.-, 1.2.1.25), no gene assigned.

superpathway of ergosterol biosynthesis I
- NADP + 2 PPi + H+ + Supraene -> NADPH + 2 Farnesyldiphosphate in the cytosol. Squalene synthase (EC 2.5.1.21), no gene assigned.

enterobacterial common antigen biosynthesis
- UDP-N-acetylglucosamine + Undecaprenylphosphate -> UMP + Undecaprenyl diphospho N-acetyl-glucosamine in the cytosol. UDP-N-acetyl-D-glucosamine:undecaprenyl-phosphate N-acetyl-D-glucosamine phosphotransferase (EC 2.7.8.33), no gene assigned.